Path2Models BMID000000140559: Galactose metabolism
Organism: Gordonia bronchialis (strain ATCC 25592 / DSM 43247 / JCM 3198 / NCTC 10667)
19 reactions and 12 genes.
The model assigns no subsystems; reactions are grouped by the KEGG pathway of their KEGG reaction, so a group may be only a fragment of its pathway. Arrows are two-way because the pipeline did not curate directions.

- alpha-D-glucose 6-phosphate(2-) ⇌ alpha-D-glucose 1-phosphate(2-) in the intracellular. alpha-D-Glucose 1-phosphate 1,6-phosphomutase (EC 5.4.2.10, 5.4.2.2, 5.4.2.5, 5.4.2.6, 5.4.2.8), encoded by Gbro_3442 or MetaCyc_GHJF_3481_MONOMER.
- H(+) + diphosphate(3-) + UDP-D-glucose(2-) ⇌ H(+) + UTP (3-) + alpha-D-glucose 1-phosphate(2-) in the intracellular. UTP:alpha-D-glucose-1-phosphate uridylyltransferase (EC 2.7.7.9), encoded by Gbro_1413.
- 2 H(+) + D-tagatose 1,6-bisphosphate + UDP ⇌ UTP (3-) + D-tagatofuranose 6-phosphate(2-) in the intracellular. UTP:D-Tagatose 6-phosphate 1-phosphotransferase (EC 2.7.1.11), encoded by Gbro_3237.
- H(+) + D-tagatose 1,6-bisphosphate + ADP ⇌ ATP + D-tagatofuranose 6-phosphate(2-) in the intracellular. ATP:D-tagatose-6-phosphate 1-phosphotransferase (EC 2.7.1.11, 2.7.1.144, 2.7.1.145, 2.7.1.56), encoded by Gbro_3237.
- 2 H(+) + D-tagatose 1,6-bisphosphate + CDP ⇌ CTP(3-) + D-tagatofuranose 6-phosphate(2-) in the intracellular. CTP:D-Tagatose 6-phosphate 1-phosphotransferase (EC 2.7.1.11), encoded by Gbro_3237.
- 2 H(+) + D-tagatose 1,6-bisphosphate + IDP ⇌ ITP(3-) + D-tagatofuranose 6-phosphate(2-) in the intracellular. ITP:D-Tagatose 6-phosphate 1-phosphotransferase (EC 2.7.1.11), encoded by Gbro_3237.
- H(+) + alpha-D-glucose 6-phosphate(2-) + ADP ⇌ ATP + alpha-D-glucose in the intracellular. ATP:alpha-D-glucose 6-phosphotransferase (EC 2.7.1.1, 2.7.1.2), encoded by Gbro_3041 or Gbro_2246.
- H2O + alpha-D-glucose 6-phosphate(2-) ⇌ phosphate + alpha-D-glucose in the intracellular. alpha-D-Glucose 6-phosphate phosphohydrolase (EC 3.1.3.9), encoded by Gbro_2246 or Gbro_3041.
- H2O + raffinose ⇌ sucrose + D-galactopyranose in the intracellular. Raffinose galactohydrolase (EC 3.2.1.22), encoded by Gbro_3450.
- raffinose + D-galactopyranose ⇌ stachyose + H2O in the intracellular. R03634 (EC 3.2.1.22), encoded by Gbro_3450.
- melibiose + D-galactopyranose ⇌ manninotriose + H2O in the intracellular. R05549 (EC 3.2.1.22), encoded by Gbro_3450.
- H2O + 3-beta-D-galactosyl-sn-glycerol ⇌ alditol + D-galactopyranose in the intracellular. Galactosylglycerol galactohydrolase (EC 3.2.1.22), encoded by Gbro_3450.
- H2O + Epimelibiose ⇌ D-mannopyranose + D-galactopyranose in the intracellular. Epimelibiose galactohydrolase (EC 3.2.1.22), encoded by Gbro_3450.
- H2O + 1-O-β-D-glucopyranosyl-D-mannitol ⇌ D-glucitol + D-galactopyranose in the intracellular. Melibiitol galactohydrolase (EC 3.2.1.22), encoded by Gbro_3450.
- H2O + alpha-D-galactosyl-(1->3)-1D-myo-inositol ⇌ myo-inositol + D-galactopyranose in the intracellular. 3-O-alpha-D-Galactosyl-1D-myo-inositol galactohydrolase (EC 3.2.1.22), encoded by Gbro_3450.
- melibiose + H2O ⇌ D-glucopyranose + D-galactopyranose in the intracellular. melibiose galactohydrolase (EC 3.2.1.20, 3.2.1.22), encoded by Gbro_3450.
- sucrose + H2O ⇌ beta-D-fructofuranose + D-glucopyranose in the intracellular. sucrose glucohydrolase (EC 3.2.1.10, 3.2.1.20, 3.2.1.26, 3.2.1.48), encoded by Gbro_2030.
- UDP-D-glucose(2-) ⇌ UDP-alpha-D-galactose in the intracellular. UDP-glucose 4-epimerase (EC 5.1.3.2), encoded by Gbro_0593 or Gbro_1006 or MetaCyc_GHJF_604_MONOMER.
- UDP-alpha-D-galactose ⇌ UDP-alpha-D-galactofuranose in the intracellular. UDP-D-galactopyranose furanomutase (EC 5.4.99.9), encoded by MetaCyc_GHJF_207_MONOMER.